Chloroalkane and chloroalkene degradation - Salmonella enterica subsp. enterica serovar Newport SL254
KEGG pathway see00625
Organism: Salmonella enterica subsp. enterica serovar Newport SL254 (Prokaryotes > Bacteria > Enterobacteria > Salmonella)
Genes are placed on KEGG's reference pathway by orthology. The organism may not use every step.
Class: Metabolism > Xenobiotics biodegradation and metabolism

Reactions:
Chloroacetic acid => Glycolate. Chloroacetic acid + H2O <=> Glycolate + Hydrochloric acid (R05287, EC 3.8.1.3). Catalysed by haloacetate dehalogenase: SNSL254_A0373.
trans-3-Chloro-2-propene-1-ol => trans-3-Chloroallyl aldehyde. trans-3-Chloro-2-propene-1-ol + NAD+ <=> trans-3-Chloroallyl aldehyde + NADH + H+ (R05233, EC 1.1.1.1). Catalysed by S-(hydroxymethyl)glutathione dehydrogenase / alcohol dehydrogenase: SNSL254_A1741; acetaldehyde dehydrogenase / alcohol dehydrogenase: adhE (SNSL254_A1876); alcohol dehydrogenase, propanol-preferring: SNSL254_A1681; alcohol dehydrogenase: fucO (SNSL254_A4327).
cis-3-Chloro-2-propene-1-ol => cis-3-Chloroallyl aldehyde. cis-3-Chloro-2-propene-1-ol + NAD+ <=> cis-3-Chloroallyl aldehyde + NADH + H+ (R05234, EC 1.1.1.1). Catalysed by S-(hydroxymethyl)glutathione dehydrogenase / alcohol dehydrogenase: SNSL254_A1741; acetaldehyde dehydrogenase / alcohol dehydrogenase: adhE; alcohol dehydrogenase, propanol-preferring: SNSL254_A1681; alcohol dehydrogenase: fucO.
